Fructose and mannose metabolism in Pseudoxanthomonas spadix (strain BD-a59)
Subsystem of Path2Models BMID000000141005, a genome-scale metabolic model of Pseudoxanthomonas spadix (strain BD-a59). It holds 13 reactions and 19 genes.
The model assigns no subsystems; reactions are grouped by the KEGG pathway of their KEGG reaction, so a group may be only a fragment of its pathway. Arrows are two-way because the pipeline did not curate directions.

reaction | equation | compartment | EC | gene rule | PMID
MNXR2184_i: D-fructose-1,6-bisphosphate D-glyceraldehyde-3-phosphate-lyase (glycerone-phosphate-forming) | D-fructofuranose 1,6-bisphosphate(4-) <=> D-glyceraldehyde 3-phosphate + glycerone phosphate | intracellular | 4.1.2.13 | DSC_00795 or DSC_13105 or MetaCyc_GH5V_2460_MONOMER or MetaCyc_GH5V_3159_MONOMER | -
MNXR5115_i: D-glyceraldehyde-3-phosphate aldose-ketose-isomerase | glycerone phosphate <=> D-glyceraldehyde 3-phosphate | intracellular | 5.3.1.1 | DSC_07040 or MetaCyc_GH5V_1219_MONOMER | -
MNXR2185_i: D-Fructose 1-phosphate D-glyceraldehyde-3-phosphate-lyase | D-glyceraldehyde + glycerone phosphate <=> D-fructofuranose 1-phosphate(2-) | intracellular | 4.1.2.13 | DSC_00795 or DSC_13105 or MetaCyc_GH5V_2460_MONOMER | -
MNXR39694_i: ATP:D-fructose-6-phosphate 1-phosphotransferase | H(+) + D-fructofuranose 1,6-bisphosphate(4-) + ADP <=> ATP + beta-D-fructofuranose 6-phosphate(2-) | intracellular | 2.7.1.11 | DSC_13660 or DSC_01610 or MetaCyc_GH5V_2571_MONOMER | -
MNXR39683_i: D-Fructose-1,6-bisphosphate 1-phosphohydrolase | H2O + D-fructofuranose 1,6-bisphosphate(4-) <=> beta-D-fructofuranose 6-phosphate(2-) + phosphate | intracellular | 3.1.3.11 | DSC_01610 or DSC_13660 or MetaCyc_GH5V_125_MONOMER | -
MNXR35641_i: D-mannose-6-phosphate aldose-ketose-isomerase | beta-D-fructofuranose 6-phosphate(2-) <=> D-mannopyranose 6-phosphate(2-) | intracellular | 5.3.1.8 | DSC_05720 or MetaCyc_GH5V_950_MONOMER | -
MNXR4351_i: D-mannose 6-phosphate 1,6-phosphomutase | alpha-D-mannose 1-phosphate(2-) <=> D-mannopyranose 6-phosphate(2-) | intracellular | 5.4.2.8 | DSC_00055 or DSC_02545 or MetaCyc_GH5V_313_MONOMER or MetaCyc_GH5V_3010_MONOMER | -
MNXR39690_i: diphosphate:D-fructose-6-phosphate 1-phosphotransferase | H(+) + D-fructofuranose 1,6-bisphosphate(4-) + phosphate <=> diphosphate(3-) + beta-D-fructofuranose 6-phosphate(2-) | intracellular | 2.7.1.90 | DSC_01610 or DSC_13660 or MetaCyc_GH5V_2571_MONOMER | -
MNXR3412_i: GTP:alpha-D-mannose-1-phosphate guanylyltransferase | H(+) + GTP + alpha-D-mannose 1-phosphate(2-) <=> diphosphate(3-) + GDP-alpha-D-mannose | intracellular | 2.7.7.13 | DSC_05720 or MetaCyc_GH5V_950_MONOMER | -
MNXR2783_i: GDP-mannose 4,6-hydro-lyase (GDP-4-dehydro-6-deoxy-D-mannose-forming) | H2O + GDP-4-dehydro-6-deoxy-alpha-D-mannose(2-) <=> GDP-alpha-D-mannose | intracellular | 4.2.1.47 | DSC_07615 or MetaCyc_GH5V_1337_MONOMER | -
MNXR55693_i: GDP:D-mannose-1-phosphate guanylyltransferase | H(+) + GDP-alpha-D-mannose + phosphate <=> H(+) + GDP(2-) + alpha-D-mannose 1-phosphate(2-) | intracellular | 2.7.7.22 | DSC_05720 or MetaCyc_GH5V_950_MONOMER | -
MNXR2597_i: GDP-L-fucose:NADP+ 4-oxidoreductase (3,5-epimerizing) | H(+) + GDP-4-dehydro-6-deoxy-alpha-D-mannose(2-) + NADPH <=> GDP-beta-L-fucose(2-) + NADP(+) | intracellular | 1.1.1.271 | DSC_07540 | -
MNXR15054_i: R02438 | L-rhamnofuranose <=> L-rhamnopyranose | intracellular | - | - | -

Genes: DSC_00795, DSC_13105, MetaCyc_GH5V_2460_MONOMER, MetaCyc_GH5V_3159_MONOMER, DSC_07040, MetaCyc_GH5V_1219_MONOMER, DSC_13660, DSC_01610, MetaCyc_GH5V_2571_MONOMER, MetaCyc_GH5V_125_MONOMER, DSC_05720, MetaCyc_GH5V_950_MONOMER, DSC_00055, DSC_02545, MetaCyc_GH5V_313_MONOMER, MetaCyc_GH5V_3010_MONOMER, DSC_07540, DSC_07615, MetaCyc_GH5V_1337_MONOMER